Model Exported from COBRA Toolbox (hongzhonglu/yeast_GEM_multi_omics_analysis): Transport [c, v]
Organism: Saccharomyces cerevisiae S288C
38 reactions and 12 genes.

1. reduced glutathione via ABC system (r_0964)
   ATP + glutathione + H2O → ADP + glutathione + H+ + phosphate  (cytoplasm)
   Genes: YCF1

2. glutathione transport (r_1168)
   glutathione (s_0750) ⇌ glutathione (s_0753)  (cytoplasm)
   Genes: YCF1 or BPT1

3. glycogen vacuolar 'transport' via autophagy (r_1174)
   glycogen (s_0773) → glycogen (s_0774)  (cytoplasm)

4. L-aspartate transport (r_1189)
   H+ (s_0802) + L-aspartate (s_0977) → H+ (s_0794) + L-aspartate (s_0973)  (cytoplasm)
   Genes: AVT6

5. L-glutamate transport (r_1195)
   H+ (s_0802) + L-glutamate (s_0996) → H+ (s_0794) + L-glutamate (s_0991)  (cytoplasm)
   Genes: AVT6

6. putrescine transport (r_1252)
   H+ (s_0802) + putrescine (s_1389) ⇌ H+ (s_0794) + putrescine (s_1391)  (cytoplasm)
   Genes: TPO1 or TPO4

7. spermidine transport (r_1261)
   H+ (s_0802) + spermidine (s_1439) ⇌ H+ (s_0794) + spermidine (s_1441)  (cytoplasm)
   Genes: TPO1 or TPO4

8. spermine transport (r_1263)
   H+ (s_0802) + spermine (s_1442) ⇌ H+ (s_0794) + spermine (s_1444)  (cytoplasm)
   Genes: TPO2 or TPO1 or TPO4 or TPO3

9. glucose transport, vacuolar (r_1805)
   D-glucose (s_0563) ⇌ D-glucose (s_0566)  (cytoplasm)
   Genes: VVS1

10. H+ diffusion (r_1831)
   H+ (s_0794) ⇌ H+ (s_0802)  (cytoplasm)

11. phosphate transport (r_2008)
   phosphate (s_1322) ⇌ phosphate (s_1329)  (cytoplasm)
   Genes: PHO91

12. trehalose vacuolar transport (r_2080)
   trehalose (s_1520) ⇌ trehalose (s_1522)  (cytoplasm)

13. water diffusion (r_2099)
   H2O (s_0803) ⇌ H2O (s_0810)  (cytoplasm)

14. Probable vacuolar amino acid transporter YPQ3 (PQ-loop repeat-containing protein 3) (Protein RTC2) (Restriction of telomere capping protein 2) (r_4161)
   L-arginine (s_0968) ⇌ L-arginine (s_0965)  (cytoplasm)
   Genes: RTC2 or YPQ2
   Note: added after new annotation (PR #142)

15. Probable vacuolar amino acid transporter YPQ3 (PQ-loop repeat-containing protein 3) (Protein RTC2) (Restriction of telomere capping protein 2) (r_4162)
   L-histidine (s_1009) ⇌ L-histidine (s_1006)  (cytoplasm)
   Genes: RTC2 or YPQ2
   Note: added after new annotation (PR #142)

16. Probable vacuolar amino acid transporter YPQ3 (PQ-loop repeat-containing protein 3) (Protein RTC2) (Restriction of telomere capping protein 2) (r_4163)
   L-lysine (s_1028) ⇌ L-lysine (s_1025)  (cytoplasm)
   Genes: RTC2 or YPQ2
   Note: added after new annotation (PR #142)

17. Vacuolar cation-chloride cotransporter 1 (Vacuolar homolog of CCC family protein 1) (r_4167)
   sodium (s_3775) + potassium (s_3776) + chloride (s_3777) ⇌ potassium (s_1373) + sodium (s_1437) + chloride (s_3778)  (cytoplasm)
   Genes: VHC1
   Note: added after new annotation (PR #142)

18. Probable metabolite transport protein YBR241C (r_4168)
   D-fructose (s_0553) ⇌ D-fructose (s_3779)  (cytoplasm)
   Genes: VVS1
   Note: added after new annotation (PR #142)

19. Probable metabolite transport protein YBR241C (r_4169)
   D-galactose (s_0558) ⇌ D-galactose (s_3780)  (cytoplasm)
   Genes: VVS1
   Note: added after new annotation (PR #142)

20. L-alanyl-L-glutamate transport in via proton symport (r_4399)
   H+ (s_0794) + Ala-Glu (s_4038) ⇌ H+ (s_0802) + Ala-Glu (s_4039)  (cytoplasm)

21. Ala-Thr transport via proton symport (r_4401)
   H+ (s_0794) + Ala-Thr (s_4041) ⇌ H+ (s_0802) + Ala-Thr (s_4042)  (cytoplasm)
   Note: added after the Biolog update (PR #149); Ala-Thr_N Source

22. Gly-Met transport via proton symport (r_4423)
   H+ (s_0794) + Gly-Met (s_4086) ⇌ H+ (s_0802) + Gly-Met (s_4087)  (cytoplasm)

23. Gly-Gln transport via proton symport (r_4425)
   H+ (s_0794) + Gly-Gln (s_4057) ⇌ H+ (s_0802) + Gly-Gln (s_4058)  (cytoplasm)

24. Ala-Gln transport via proton symport (r_4426)
   H+ (s_0794) + Ala-Gln (s_4035) ⇌ H+ (s_0802) + Ala-Gln (s_4036)  (cytoplasm)

25. Ala-His transport via proton symport (r_4430)
   H+ (s_0794) + Ala-His (s_4051) ⇌ H+ (s_0802) + Ala-His (s_4052)  (cytoplasm)

26. ala-L-asp-L transport via proton symport (r_4431)
   H+ (s_0794) + Ala-Asp (s_4120) ⇌ H+ (s_0802) + Ala-Asp (s_4121)  (cytoplasm)

27. Gly-Glu transport via proton symport (cytosol to vacuole) (r_4438)
   H+ (s_0794) + Gly-Glu (s_4060) ⇌ H+ (s_0802) + Gly-Glu (s_4061)  (cytoplasm)
   Note: added after the Biolog update (PR #149); Gly-Glu_N Source

28. L-methionine transport, vacuoluar (r_4440)
   L-methionine (s_1029) ⇌ L-methionine (s_3758)  (cytoplasm)
   Note: added after the Biolog update (PR #149); L-methionine_N Source

29. L-threonine transport, vacuoluar (r_4441)
   L-threonine (s_1045) ⇌ L-threonine (s_4043)  (cytoplasm)
   Note: added after the Biolog update (PR #149); L-threonine_N Source

30. Met-Ala transport via proton symport (cytosol to vacuole) (r_4449)
   H+ (s_0794) + Met-Ala (s_4144) ⇌ H+ (s_0802) + Met-Ala (s_3757)  (cytoplasm)
   Note: added after the Biolog update (PR #149); Met-Ala_N Source

31. Ala-Leu transport via proton symport (cytosol to vacuole) (r_4472)
   H+ (s_0794) + Ala-Leu (s_4169) ⇌ H+ (s_0802) + Ala-Leu (s_3840)  (cytoplasm)
   Note: added after the Biolog update (PR #149); Ala-Leu_N Source

32. L-alanylglycine transport via proton antiport (r_4474)
   H+ (s_0794) + Ala-Gly (s_4171) ⇌ H+ (s_0802) + Ala-Gly (s_3838)  (cytoplasm)

33. Gly-Asn transport via proton symport (r_4479)
   H+ (s_0794) + Gly-Asn (s_4054) ⇌ H+ (s_0802) + Gly-Asn (s_4055)  (cytoplasm)
   Note: added after the Biolog update (PR #149); Gly-Asn_N Source

34. L-alanine transport in via proton symport (r_4482)
   H+ (s_0794) + L-alanine (s_0955) ⇌ H+ (s_0802) + L-alanine (s_3759)  (cytoplasm)

35. Glycine transport (vacuole) (r_4483)
   H+ (s_0794) + L-glycine (s_1003) ⇌ H+ (s_0802) + L-glycine (s_3839)  (cytoplasm)

36. ATP transport (r_4619)
   ATP (s_0434) + ADP (s_3883) ⇌ ADP (s_0394) + ATP (s_3881)  (cytoplasm)

37. D-mannose 6-phosphate transport (r_4620)
   D-mannose 6-phosphate (s_0574) ⇌ D-mannose 6-phosphate (s_3898)  (cytoplasm)

38. polyphosphate transport, v-c (r_4744)
   H+ (s_0802) + polyphosphate (s_4290) ⇌ H+ (s_0794) + polyphosphate (s_4018)  (cytoplasm)
   Note: Volatile esters and polyphosphate curation (PR #337)